FUCDEGRA-NP in an organism or community that the file does not name
Subsystem of Mada85 (Talon-Jost/SynCom), a genome-scale metabolic model of an organism or community that the file does not name. It holds 4 reactions and 1 gene.

1. 1,2-Ethanediol:NAD+ oxidoreductase (rxn01305_c0), EC 1.1.1.77
   NAD + 1,2-Ethanediol <=> H+ + NADH + Glycolaldehyde  (cytosol)
   Genes: gnl_DSMZ_unitig_0_quiver_consensus_2972140_2971001

2. Propane-1,2-diol:NAD+ oxidoreductase (rxn01615_c0), EC 1.1.1.77
   NAD + 1,2-Propanediol <=> H+ + NADH + L-Lactaldehyde  (cytosol)
   Genes: gnl_DSMZ_unitig_0_quiver_consensus_2972140_2971001

3. (S)-Propane-1,2-diol:NAD+ oxidoreductase (rxn15317_c0), EC 1.1.1.77
   NAD + (2S)-propane-1,2-diol <=> H+ + NADH + L-Lactaldehyde  (cytosol)
   Genes: gnl_DSMZ_unitig_0_quiver_consensus_2972140_2971001

4. (R)-Propane-1,2-diol:NAD+ oxidoreductase (rxn02209_c0), EC 1.1.1.77
   NAD + (R)-1,2-Propanediol <=> H+ + NADH + D-Lactaldehyde  (cytosol)
   Genes: gnl_DSMZ_unitig_0_quiver_consensus_2972140_2971001